Pentose and glucuronate interconversions in Legionella steelei
Subsystem of 947033.5 (emmamglass/ProbioticsAndWomensHealth), a genome-scale metabolic model of Legionella steelei. It holds 3 reactions and 8 genes.
The model file names no subsystems; reactions are grouped by the subsystem or pathway that their identifiers have in BiGG, VMH, KEGG or MetaCyc, so a group may be only a fragment of its pathway.
The model names genes by KEGG entries, such as bpt:Bpet0046. These are probably homologs, not this organism's own genes.

1. 2-Dehydro-3-deoxy-D-gluconate:NAD+ 5-oxidoreductase (rxn01124_c), EC 1.1.1.125, 1.1.1.127
   2-keto-3-deoxygluconate + NAD <-> 2,5-Diketo-3-deoxy-D-gluconate + NADH + H+  (cytosol)
   Genes: bpt:Bpet0046 or nca:Noca_4929 or run:DR864_21435

2. GALU (rxn38117_c), EC 2.7.7.9
   UTP + Glucose-1-phosphate <-> PPi + UDP-glucose  (cytosol)
   Genes: lcj:NCTC11976_01682

3. 2,5-dioxopentanoate:NADP+ 5-oxidoreductase (rxn00196_c), EC 1.2.1.26, 1.2.1.3
   2,5-Dioxopentanoate + H2O + NADP <-> NADPH + 2-Oxoglutarate + 2 H+  (cytosol)
   Genes: sld:T261_0279 or lcj:NCTC11976_03022 or lcj:NCTC11976_02015 or six:BSY16_73

Genes: bpt:Bpet0046, nca:Noca_4929, run:DR864_21435, lcj:NCTC11976_01682, sld:T261_0279, lcj:NCTC11976_03022, lcj:NCTC11976_02015, six:BSY16_73